Histidine metabolism in an organism or community that the file does not name
Subsystem of 1496.5998.PATRIC.KEGGprot.bhi (csbl/cdifficile_diet_interactions), a genome-scale metabolic model of an organism or community that the file does not name. It holds 15 reactions and 20 genes.
The model file names no subsystems; reactions are grouped by the subsystem or pathway that their identifiers have in BiGG, VMH, KEGG or MetaCyc, so a group may be only a fragment of its pathway.
Identifiers like tpk:JO40_03860 are KEGG genes, often of other species, which seem to stand in for this genome's matching genes.

1. 4-imidazolone-5-propanoate amidohydrolase (rxn01642_c), EC 3.5.2.7
   4-Imidazolone-5-propanoate + H2O -> N-Formimino-L-glutamate  (cytosol)
   Genes: tpk:JO40_03860 or abi:Aboo_1291

2. 5-Formiminotetrahydrofolate:L-glutamate N-formiminotransferase (rxn01641_c), EC 2.1.2.5
   5-Formiminotetrahydrofolate + L-Glutamate <-> N-Formimino-L-glutamate + Tetrahydrofolate  (cytosol)
   Genes: bbau:AEM51_01765

3. Phosphoribosyladenosine Triphosphate:Pyrophosphate Phosphoribosyltransferase (rxn19213_c), EC 2.4.2.17
   PRPP + ATP -> Phosphoribosyl-ATP + PPi + H+  (cytosol)
   Genes: cdf:CD630_15480 or cdc:CD196_1419

4. Phosphoribosyl-Atp Pyrophosphatase (rxn19898_c), EC 3.6.1.31
   H2O + Phosphoribosyl-ATP -> Phosphoribosyl-AMP + PPi + 2 H+  (cytosol)
   Genes: cdf:CD630_15540

5. 1-(5-phospho-D-ribosyl)-AMP 1,6-hydrolase (rxn30697_c), EC 3.5.4.19
   H2O + Phosphoribosyl-AMP <-> phosphoribosylformiminoaicar-phosphate  (cytosol)
   Genes: cdf:CD630_15540

6. 1-(5-Phosphoribosyl)-5-[(5-Phosphoribosylamino)Methylideneamino]Imidazole-4-Carboxamide Ketol-Isomerase (rxn20608_c), EC 5.3.1.16
   phosphoribosylformiminoaicar-phosphate <-> phosphoribulosylformimino-AICAR-phosphate  (cytosol)
   Genes: cdf:CD630_15520

7. GLUTAMIDOTRANS-RXN (rxn19830_c), EC 2.4.2.-, 4.1.3.-, 4.3.2.10
   L-Glutamine + phosphoribulosylformimino-AICAR-phosphate -> D-erythro-imidazol-glycerol-phosphate + L-Glutamate + H+ + AICAR  (cytosol)
   Genes: cdf:CD630_15530 or cdf:CD630_15510

8. 5-Amino-2-oxopentanoate:2-oxoglutarate aminotransferase (rxn38148_c), EC 2.6.1.9
   imidazole acetol-phosphate + L-Glutamate <-> 2-Oxoglutarate + L-histidinol-phosphate  (cytosol)
   Genes: cdf:CD630_15490 or tep:TepRe1_2041 or cdf:CD630_22000

9. HISTIDPHOS-RXN (rxn30698_c), EC 3.1.3.15
   L-histidinol-phosphate + H2O -> L-Histidinol + Phosphate  (cytosol)
   Genes: meku:HUW50_06775 or ert:EUR_24750 or cdf:CD630_10690 or cdf:CD630_07370 or cdf:CD630_21910

10. Histidinol dehydrogenase (rxn19896_c), EC 1.1.1.23
   NAD + L-Histidinol <-> NADH + H+ + L-Histidinal  (cytosol)
   Genes: cdf:CD630_15820

11. Histidinal dehydrogenase (rxn19892_c), EC 1.1.1.23
   L-Histidinal + H2O + NAD <-> L-Histidine + NADH + 2 H+  (cytosol)
   Genes: cdf:CD630_15820

12. L-Histidine Ammonia-Lyase (Urocanate-Forming) (rxn00867_c), EC 4.3.1.3
   L-Histidine -> Urocanate + NH3  (cytosol)

13. 4,5-Dihydro-4-oxo-5-imidazolepropanoate hydro-lyase (rxn02085_c), EC 4.2.1.49
   4-Imidazolone-5-propanoate <-> Urocanate + H2O  (cytosol)

14. D-erythro-1-(Imidazol-4-yl)glycerol 3-phosphate hydro-lyase (rxn30708_c), EC 4.2.1.19
   D-erythro-imidazol-glycerol-phosphate -> H2O + imidazole acetol-phosphate  (cytosol)
   Genes: cdf:CD630_15500

15. Imidazole acetaldehyde:NAD+ oxidoreductase (rxn32516_c), EC 1.2.1.3
   Imidazole acetaldehyde + H2O + NAD <-> 4-Imidazoleacetate + NADH + 2 H+  (cytosol)
   Genes: cdf:CD630_22060

Genes: bbau:AEM51_01765, meku:HUW50_06775, ert:EUR_24750, cdf:CD630_10690, cdf:CD630_07370, cdf:CD630_21910, cdf:CD630_15520, tpk:JO40_03860, abi:Aboo_1291, cdf:CD630_15480, cdc:CD196_1419, cdf:CD630_15540, cdf:CD630_15490, tep:TepRe1_2041, cdf:CD630_22000, cdf:CD630_15530, cdf:CD630_15510, cdf:CD630_22060, cdf:CD630_15500, cdf:CD630_15820